Non-homologous end-joining - Asticcacaulis sp. MM231
KEGG pathway astm03450
Organism: Asticcacaulis sp. MM231 (Prokaryotes > Bacteria > Alphaproteobacteria > Asticcacaulis)
Genes are placed on KEGG's reference pathway by orthology. The organism may not use every step.
Only part of this genome's gene assignments is listed here.
Class: Genetic Information Processing > Replication and repair

[Genes]
- ligD (MMA231_02675): bifunctional non-homologous end joining protein LigD [K01971; EC 6.5.1.1]
- ku (MMA231_02676): DNA end-binding protein Ku [K10979]
